One subsystem of AGORA2 Escherichia coli MS 85 1, a genome-scale metabolic model of Escherichia coli MS 85 1, version 2.01: 5 reactions and 6 genes.

reaction | equation | compartment | EC | gene rule | PMID
6-phospho-3-hexuloisomerase | D-arabino-6-Phospho-hex-3-ulose <=> D-Fructose 6-phosphate | cytosol | 5.3.1.27 | HMPREF9350_RS08015 or WP_001149592.1 | -
alpha,beta-Dihydroxyethyl-TPP:formaldehyde glycolaldehydetransferase | alpha,beta-Dihydroxyethyl-ThDP + formaldehyde <=> glycerone + proton + Thiamine diphosphate | cytosol | - | WP_000006815.1 | -
D-Xylulose-5-phosphate:formaldehyde glycolaldehydetransferase | formaldehyde + D-xylulose 5-phosphate(2-) <=> glycerone + Glyceraldehyde 3-phosphate | cytosol | - | WP_000006815.1 | -
formaldehyde dehydrogenase | hydroxymethylglutathione + Nicotinamide adenine dinucleotide <=> S-formylglutathionate(1-) + proton + Nicotinamide adenine dinucleotide - reduced | cytosol | 1.1.1, 1.1.1.284 | HMPREF9350_RS17830 or WP_000842102.1 | -
S-(hydroxymethyl)glutathione:NADP+ oxidoreductase | S-(hydroxymethyl)glutathione(1-) + Nicotinamide adenine dinucleotide phosphate <=> S-formylglutathionate(1-) + proton + Nicotinamide adenine dinucleotide phosphate - reduced | cytosol | 1.1.1.284 | WP_000646150.1 or (HMPREF9350_RS17830 or WP_000842102.1) | -

Genes: HMPREF9350_RS08015, WP_001149592.1, WP_000006815.1, HMPREF9350_RS17830, WP_000842102.1, WP_000646150.1

Subsystem: Methane metabolism